Fatty acid metabolism - Pempheris klunzingeri
KEGG pathway pklu01212
Organism: Pempheris klunzingeri (Eukaryotes > Animals > Fishes > other Teleostei)
The steps and any description are KEGG's general ones. This genome's genes are matched to them by orthology.
Only part of this genome's gene assignments is listed here.
Class: Pathway map

[Fatty acid biosynthesis, elongation (module M00083, complete in this genome)]
1) Acetyl-[acyl-carrier protein] + Malonyl-[acyl-carrier protein] => Acetoacetyl-[acp]. Acetyl-[acyl-carrier protein] + Malonyl-[acyl-carrier protein] <=> Acetoacetyl-[acp] + CO2 + Acyl-carrier protein (R04355, EC 2.3.1.179, 2.3.1.85). Catalysed by fatty acid synthase, animal type: fasn (139220090); 3-oxoacyl-[acyl-carrier-protein] synthase II: oxsm (139215874).
2) Acetoacetyl-[acp] => (3R)-3-Hydroxybutanoyl-[acyl-carrier protein]. (3R)-3-Hydroxybutanoyl-[acyl-carrier protein] + NADP+ <=> Acetoacetyl-[acp] + NADPH + H+ (R04533, EC 2.3.1.85). Catalysed by fatty acid synthase, animal type: fasn.
3) (3R)-3-Hydroxybutanoyl-[acyl-carrier protein] => But-2-enoyl-[acyl-carrier protein]. (3R)-3-Hydroxybutanoyl-[acyl-carrier protein] <=> But-2-enoyl-[acyl-carrier protein] + H2O (R04428, EC 2.3.1.85, 4.2.1.-). Catalysed by fatty acid synthase, animal type: fasn; 3-hydroxyacyl-thioester dehydratase, animal type: rpp14 (139214221).
4) But-2-enoyl-[acyl-carrier protein] => Butyryl-[acp]. Butyryl-[acp] + NADP+ <=> But-2-enoyl-[acyl-carrier protein] + NADPH + H+ (R04430, EC 2.3.1.85, 1.3.1.-). Catalysed by fatty acid synthase, animal type: fasn; mitochondrial enoyl-[acyl-carrier protein] reductase / trans-2-enoyl-CoA reductase: mecr (139205234).
5) Butyryl-[acp] + Malonyl-[acyl-carrier protein] => 3-Oxohexanoyl-[acp]. Butyryl-[acp] + Malonyl-[acyl-carrier protein] <=> 3-Oxohexanoyl-[acp] + CO2 + Acyl-carrier protein (R04952, EC 2.3.1.179, 2.3.1.85). Catalysed by fatty acid synthase, animal type: fasn; 3-oxoacyl-[acyl-carrier-protein] synthase II: oxsm.
6) 3-Oxohexanoyl-[acp] => (3R)-3-Hydroxyhexanoyl-[acyl-carrier protein]. (3R)-3-Hydroxyhexanoyl-[acyl-carrier protein] + NADP+ <=> 3-Oxohexanoyl-[acp] + NADPH + H+ (R04953, EC 2.3.1.85). Catalysed by fatty acid synthase, animal type: fasn.
7) (3R)-3-Hydroxyhexanoyl-[acyl-carrier protein] => trans-Hex-2-enoyl-[acp]. (3R)-3-Hydroxyhexanoyl-[acyl-carrier protein] <=> trans-Hex-2-enoyl-[acp] + H2O (R04954, EC 2.3.1.85, 4.2.1.-). Catalysed by fatty acid synthase, animal type: fasn; 3-hydroxyacyl-thioester dehydratase, animal type: rpp14.
8) trans-Hex-2-enoyl-[acp] => Hexanoyl-[acp]. Hexanoyl-[acp] + NADP+ <=> trans-Hex-2-enoyl-[acp] + NADPH + H+ (R04956, EC 2.3.1.85, 1.3.1.-). Catalysed by fatty acid synthase, animal type: fasn; mitochondrial enoyl-[acyl-carrier protein] reductase / trans-2-enoyl-CoA reductase: mecr.
9) Hexanoyl-[acp] + Malonyl-[acyl-carrier protein] => 3-Oxooctanoyl-[acp]. Hexanoyl-[acp] + Malonyl-[acyl-carrier protein] <=> 3-Oxooctanoyl-[acp] + CO2 + Acyl-carrier protein (R04957, EC 2.3.1.179, 2.3.1.85). Catalysed by fatty acid synthase, animal type: fasn; 3-oxoacyl-[acyl-carrier-protein] synthase II: oxsm.
10) 3-Oxooctanoyl-[acp] => (3R)-3-Hydroxyoctanoyl-[acyl-carrier protein]. (3R)-3-Hydroxyoctanoyl-[acyl-carrier protein] + NADP+ <=> 3-Oxooctanoyl-[acp] + NADPH + H+ (R04536, EC 2.3.1.85). Catalysed by fatty acid synthase, animal type: fasn.
11) (3R)-3-Hydroxyoctanoyl-[acyl-carrier protein] => trans-Oct-2-enoyl-[acp]. (3R)-3-Hydroxyoctanoyl-[acyl-carrier protein] <=> trans-Oct-2-enoyl-[acp] + H2O (R04537, EC 2.3.1.85, 4.2.1.-). Catalysed by fatty acid synthase, animal type: fasn; 3-hydroxyacyl-thioester dehydratase, animal type: rpp14.
12) trans-Oct-2-enoyl-[acp] => Octanoyl-[acp]. Octanoyl-[acp] + NADP+ <=> trans-Oct-2-enoyl-[acp] + NADPH + H+ (R04959, EC 2.3.1.85, 1.3.1.-). Catalysed by fatty acid synthase, animal type: fasn; mitochondrial enoyl-[acyl-carrier protein] reductase / trans-2-enoyl-CoA reductase: mecr.
13) Octanoyl-[acp] + Malonyl-[acyl-carrier protein] => 3-Oxodecanoyl-[acp]. Octanoyl-[acp] + Malonyl-[acyl-carrier protein] <=> 3-Oxodecanoyl-[acp] + CO2 + Acyl-carrier protein (R04960, EC 2.3.1.179, 2.3.1.85). Catalysed by fatty acid synthase, animal type: fasn; 3-oxoacyl-[acyl-carrier-protein] synthase II: oxsm.
14) 3-Oxodecanoyl-[acp] => (3R)-3-Hydroxydecanoyl-[acyl-carrier protein]. (3R)-3-Hydroxydecanoyl-[acyl-carrier protein] + NADP+ <=> 3-Oxodecanoyl-[acp] + NADPH (R04534, EC 2.3.1.85). Catalysed by fatty acid synthase, animal type: fasn.
15) (3R)-3-Hydroxydecanoyl-[acyl-carrier protein] => trans-Dec-2-enoyl-[acp]. (3R)-3-Hydroxydecanoyl-[acyl-carrier protein] <=> trans-Dec-2-enoyl-[acp] + H2O (R04535, EC 2.3.1.85, 4.2.1.-). Catalysed by fatty acid synthase, animal type: fasn; 3-hydroxyacyl-thioester dehydratase, animal type: rpp14.
16) trans-Dec-2-enoyl-[acp] => Decanoyl-[acp]. Decanoyl-[acp] + NADP+ <=> trans-Dec-2-enoyl-[acp] + NADPH + H+ (R04962, EC 2.3.1.85, 1.3.1.-). Catalysed by fatty acid synthase, animal type: fasn; mitochondrial enoyl-[acyl-carrier protein] reductase / trans-2-enoyl-CoA reductase: mecr.
17) Decanoyl-[acp] + Malonyl-[acyl-carrier protein] => 3-Oxododecanoyl-[acp]. Decanoyl-[acp] + Malonyl-[acyl-carrier protein] <=> 3-Oxododecanoyl-[acp] + CO2 + Acyl-carrier protein (R04963, EC 2.3.1.179, 2.3.1.85). Catalysed by fatty acid synthase, animal type: fasn; 3-oxoacyl-[acyl-carrier-protein] synthase II: oxsm.
18) 3-Oxododecanoyl-[acp] => (3R)-3-Hydroxydodecanoyl-[acyl-carrier protein]. (3R)-3-Hydroxydodecanoyl-[acyl-carrier protein] + NADP+ <=> 3-Oxododecanoyl-[acp] + NADPH + H+ (R04964, EC 2.3.1.85). Catalysed by fatty acid synthase, animal type: fasn.
19) (3R)-3-Hydroxydodecanoyl-[acyl-carrier protein] => trans-Dodec-2-enoyl-[acp]. (3R)-3-Hydroxydodecanoyl-[acyl-carrier protein] <=> trans-Dodec-2-enoyl-[acp] + H2O (R04965, EC 2.3.1.85, 4.2.1.-). Catalysed by fatty acid synthase, animal type: fasn; 3-hydroxyacyl-thioester dehydratase, animal type: rpp14.
20) trans-Dodec-2-enoyl-[acp] => Dodecanoyl-[acyl-carrier protein]. Dodecanoyl-[acyl-carrier protein] + NADP+ <=> trans-Dodec-2-enoyl-[acp] + NADPH + H+ (R04725, EC 2.3.1.85, 1.3.1.-). Catalysed by fatty acid synthase, animal type: fasn; mitochondrial enoyl-[acyl-carrier protein] reductase / trans-2-enoyl-CoA reductase: mecr.
21) Dodecanoyl-[acyl-carrier protein] + Malonyl-[acyl-carrier protein] => 3-Oxotetradecanoyl-[acp]. Dodecanoyl-[acyl-carrier protein] + Malonyl-[acyl-carrier protein] <=> 3-Oxotetradecanoyl-[acp] + CO2 + Acyl-carrier protein (R04726, EC 2.3.1.179, 2.3.1.85). Catalysed by fatty acid synthase, animal type: fasn; 3-oxoacyl-[acyl-carrier-protein] synthase II: oxsm.
22) 3-Oxotetradecanoyl-[acp] => (3R)-3-Hydroxytetradecanoyl-[acyl-carrier protein]. (3R)-3-Hydroxytetradecanoyl-[acyl-carrier protein] + NADP+ <=> 3-Oxotetradecanoyl-[acp] + NADPH + H+ (R04566, EC 2.3.1.85). Catalysed by fatty acid synthase, animal type: fasn.
23) (3R)-3-Hydroxytetradecanoyl-[acyl-carrier protein] => trans-Tetradec-2-enoyl-[acp]. (3R)-3-Hydroxytetradecanoyl-[acyl-carrier protein] <=> trans-Tetradec-2-enoyl-[acp] + H2O (R04568, EC 2.3.1.85, 4.2.1.-). Catalysed by fatty acid synthase, animal type: fasn; 3-hydroxyacyl-thioester dehydratase, animal type: rpp14.
24) trans-Tetradec-2-enoyl-[acp] => Tetradecanoyl-[acp]. Tetradecanoyl-[acp] + NADP+ <=> trans-Tetradec-2-enoyl-[acp] + NADPH + H+ (R04967, EC 2.3.1.85, 1.3.1.-). Catalysed by fatty acid synthase, animal type: fasn; mitochondrial enoyl-[acyl-carrier protein] reductase / trans-2-enoyl-CoA reductase: mecr.
25) Tetradecanoyl-[acp] + Malonyl-[acyl-carrier protein] => 3-Oxohexadecanoyl-[acp]. Tetradecanoyl-[acp] + Malonyl-[acyl-carrier protein] <=> 3-Oxohexadecanoyl-[acp] + CO2 + Acyl-carrier protein (R04968, EC 2.3.1.179, 2.3.1.85). Catalysed by fatty acid synthase, animal type: fasn; 3-oxoacyl-[acyl-carrier-protein] synthase II: oxsm.
26) 3-Oxohexadecanoyl-[acp] => (3R)-3-Hydroxypalmitoyl-[acyl-carrier protein]. (3R)-3-Hydroxypalmitoyl-[acyl-carrier protein] + NADP+ <=> 3-Oxohexadecanoyl-[acp] + NADPH + H+ (R04543, EC 2.3.1.85). Catalysed by fatty acid synthase, animal type: fasn.
27) (3R)-3-Hydroxypalmitoyl-[acyl-carrier protein] => trans-Hexadec-2-enoyl-[acp]. (3R)-3-Hydroxypalmitoyl-[acyl-carrier protein] <=> trans-Hexadec-2-enoyl-[acp] + H2O (R04544, EC 2.3.1.85, 4.2.1.-). Catalysed by fatty acid synthase, animal type: fasn; 3-hydroxyacyl-thioester dehydratase, animal type: rpp14.
28) trans-Hexadec-2-enoyl-[acp] => Hexadecanoyl-[acp]. Hexadecanoyl-[acp] + NADP+ <=> trans-Hexadec-2-enoyl-[acp] + NADPH + H+ (R04970, EC 2.3.1.85, 1.3.1.-). Catalysed by fatty acid synthase, animal type: fasn; mitochondrial enoyl-[acyl-carrier protein] reductase / trans-2-enoyl-CoA reductase: mecr.

[beta-Oxidation (module M00087, complete in this genome)]
1) Palmitoyl-CoA => trans-Hexadec-2-enoyl-CoA. Palmitoyl-CoA + FAD <=> trans-Hexadec-2-enoyl-CoA + FADH2 (R01279, EC 1.3.3.6, 1.3.8.7, 1.3.8.8, 1.3.8.9). Catalysed by acyl-CoA oxidase: acox3 (139222538), acox1 (139225675); acyl-CoA dehydrogenase: acadm (139214538); long-chain-acyl-CoA dehydrogenase: acadl (139223590); very long chain acyl-CoA dehydrogenase: acadvl (139222614).
2) trans-Hexadec-2-enoyl-CoA <=> (S)-3-Hydroxyhexadecanoyl-CoA. (S)-3-Hydroxyhexadecanoyl-CoA <=> trans-Hexadec-2-enoyl-CoA + H2O (R04738, EC 4.2.1.17). Catalysed by enoyl-CoA hydratase: echs1 (139210788); enoyl-CoA hydratase / 3-hydroxyacyl-CoA dehydrogenase / 3,2-trans-enoyl-CoA isomerase: ehhadh (139208869); enoyl-CoA hydratase / long-chain 3-hydroxyacyl-CoA dehydrogenase: hadhab (139212008).
3) (S)-3-Hydroxyhexadecanoyl-CoA <=> 3-Oxopalmitoyl-CoA. (S)-3-Hydroxyhexadecanoyl-CoA + NAD+ <=> 3-Oxopalmitoyl-CoA + NADH + H+ (R04737, EC 1.1.1.211, 1.1.1.35). Catalysed by 3-hydroxyacyl-CoA dehydrogenase: hadh (139198817); enoyl-CoA hydratase / 3-hydroxyacyl-CoA dehydrogenase / 3,2-trans-enoyl-CoA isomerase: ehhadh; enoyl-CoA hydratase / long-chain 3-hydroxyacyl-CoA dehydrogenase: hadhab.
4) 3-Oxopalmitoyl-CoA <=> Tetradecanoyl-CoA + Acetyl-CoA. Tetradecanoyl-CoA + Acetyl-CoA <=> CoA + 3-Oxopalmitoyl-CoA (R03991, EC 2.3.1.16). Catalysed by acetyl-CoA acyltransferase 2: acaa2 (139203736); acetyl-CoA acyltransferase: hadhb (139218101); acetyl-CoA acyltransferase 1: acaa1 (139223605).
5) Tetradecanoyl-CoA => trans-Tetradec-2-enoyl-CoA. Tetradecanoyl-CoA + FAD <=> trans-Tetradec-2-enoyl-CoA + FADH2 (R03990, EC 1.3.3.6, 1.3.8.7, 1.3.8.8, 1.3.8.9). Catalysed by acyl-CoA oxidase: acox3, acox1; acyl-CoA dehydrogenase: acadm; long-chain-acyl-CoA dehydrogenase: acadl; very long chain acyl-CoA dehydrogenase: acadvl.
6) trans-Tetradec-2-enoyl-CoA <=> (S)-3-Hydroxytetradecanoyl-CoA. (S)-3-Hydroxytetradecanoyl-CoA <=> trans-Tetradec-2-enoyl-CoA + H2O (R04740, EC 4.2.1.17). Catalysed by enoyl-CoA hydratase: echs1; enoyl-CoA hydratase / 3-hydroxyacyl-CoA dehydrogenase / 3,2-trans-enoyl-CoA isomerase: ehhadh; enoyl-CoA hydratase / long-chain 3-hydroxyacyl-CoA dehydrogenase: hadhab.
7) (S)-3-Hydroxytetradecanoyl-CoA <=> 3-Oxotetradecanoyl-CoA. (S)-3-Hydroxytetradecanoyl-CoA + NAD+ <=> 3-Oxotetradecanoyl-CoA + NADH (R04739, EC 1.1.1.211, 1.1.1.35). Catalysed by 3-hydroxyacyl-CoA dehydrogenase: hadh; enoyl-CoA hydratase / 3-hydroxyacyl-CoA dehydrogenase / 3,2-trans-enoyl-CoA isomerase: ehhadh; enoyl-CoA hydratase / long-chain 3-hydroxyacyl-CoA dehydrogenase: hadhab.
8) 3-Oxotetradecanoyl-CoA <=> Lauroyl-CoA + Acetyl-CoA. Lauroyl-CoA + Acetyl-CoA <=> CoA + 3-Oxotetradecanoyl-CoA (R03858, EC 2.3.1.16). Catalysed by acetyl-CoA acyltransferase 2: acaa2; acetyl-CoA acyltransferase: hadhb; acetyl-CoA acyltransferase 1: acaa1.
9) Lauroyl-CoA => 2-trans-Dodecenoyl-CoA. Lauroyl-CoA + FAD <=> 2-trans-Dodecenoyl-CoA + FADH2 (R03857, EC 1.3.3.6, 1.3.8.7, 1.3.8.8). Catalysed by acyl-CoA oxidase: acox3, acox1; acyl-CoA dehydrogenase: acadm; long-chain-acyl-CoA dehydrogenase: acadl.
10) 2-trans-Dodecenoyl-CoA <=> (S)-3-Hydroxydodecanoyl-CoA. (S)-3-Hydroxydodecanoyl-CoA <=> 2-trans-Dodecenoyl-CoA + H2O (R04170, EC 4.2.1.17). Catalysed by enoyl-CoA hydratase: echs1; enoyl-CoA hydratase / 3-hydroxyacyl-CoA dehydrogenase / 3,2-trans-enoyl-CoA isomerase: ehhadh; enoyl-CoA hydratase / long-chain 3-hydroxyacyl-CoA dehydrogenase: hadhab.
11) (S)-3-Hydroxydodecanoyl-CoA <=> 3-Oxododecanoyl-CoA. (S)-3-Hydroxydodecanoyl-CoA + NAD+ <=> 3-Oxododecanoyl-CoA + NADH + H+ (R04741, EC 1.1.1.211, 1.1.1.35). Catalysed by 3-hydroxyacyl-CoA dehydrogenase: hadh; enoyl-CoA hydratase / 3-hydroxyacyl-CoA dehydrogenase / 3,2-trans-enoyl-CoA isomerase: ehhadh; enoyl-CoA hydratase / long-chain 3-hydroxyacyl-CoA dehydrogenase: hadhab.
12) 3-Oxododecanoyl-CoA <=> Decanoyl-CoA + Acetyl-CoA. Decanoyl-CoA + Acetyl-CoA <=> CoA + 3-Oxododecanoyl-CoA (R04742, EC 2.3.1.16). Catalysed by acetyl-CoA acyltransferase 2: acaa2; acetyl-CoA acyltransferase: hadhb; acetyl-CoA acyltransferase 1: acaa1.
13) Decanoyl-CoA => trans-Dec-2-enoyl-CoA. Decanoyl-CoA + FAD <=> trans-Dec-2-enoyl-CoA + FADH2 (R04754, EC 1.3.3.6, 1.3.8.7, 1.3.8.8). Catalysed by acyl-CoA oxidase: acox3, acox1; acyl-CoA dehydrogenase: acadm; long-chain-acyl-CoA dehydrogenase: acadl.
14) trans-Dec-2-enoyl-CoA <=> (S)-Hydroxydecanoyl-CoA. (S)-Hydroxydecanoyl-CoA <=> trans-Dec-2-enoyl-CoA + H2O (R04744, EC 4.2.1.17). Catalysed by enoyl-CoA hydratase: echs1; enoyl-CoA hydratase / 3-hydroxyacyl-CoA dehydrogenase / 3,2-trans-enoyl-CoA isomerase: ehhadh; enoyl-CoA hydratase / long-chain 3-hydroxyacyl-CoA dehydrogenase: hadhab.
15) (S)-Hydroxydecanoyl-CoA <=> 3-Oxodecanoyl-CoA. (S)-Hydroxydecanoyl-CoA + NAD+ <=> 3-Oxodecanoyl-CoA + NADH + H+ (R04743, EC 1.1.1.211, 1.1.1.35). Catalysed by 3-hydroxyacyl-CoA dehydrogenase: hadh; enoyl-CoA hydratase / 3-hydroxyacyl-CoA dehydrogenase / 3,2-trans-enoyl-CoA isomerase: ehhadh; enoyl-CoA hydratase / long-chain 3-hydroxyacyl-CoA dehydrogenase: hadhab.
16) 3-Oxodecanoyl-CoA <=> Octanoyl-CoA + Acetyl-CoA. Octanoyl-CoA + Acetyl-CoA <=> CoA + 3-Oxodecanoyl-CoA (R03778, EC 2.3.1.16). Catalysed by acetyl-CoA acyltransferase 2: acaa2; acetyl-CoA acyltransferase: hadhb; acetyl-CoA acyltransferase 1: acaa1.
17) Octanoyl-CoA => trans-Oct-2-enoyl-CoA. Octanoyl-CoA + FAD <=> trans-Oct-2-enoyl-CoA + FADH2 (R03777, EC 1.3.3.6, 1.3.8.7, 1.3.8.8). Catalysed by acyl-CoA oxidase: acox3, acox1; acyl-CoA dehydrogenase: acadm; long-chain-acyl-CoA dehydrogenase: acadl.
18) trans-Oct-2-enoyl-CoA <=> (S)-3-Hydroxyoctanoyl-CoA. (S)-3-Hydroxyoctanoyl-CoA <=> trans-Oct-2-enoyl-CoA + H2O (R04746, EC 4.2.1.17). Catalysed by enoyl-CoA hydratase: echs1; enoyl-CoA hydratase / 3-hydroxyacyl-CoA dehydrogenase / 3,2-trans-enoyl-CoA isomerase: ehhadh; enoyl-CoA hydratase / long-chain 3-hydroxyacyl-CoA dehydrogenase: hadhab.
19) (S)-3-Hydroxyoctanoyl-CoA <=> 3-Oxooctanoyl-CoA. (S)-3-Hydroxyoctanoyl-CoA + NAD+ <=> 3-Oxooctanoyl-CoA + NADH + H+ (R04745, EC 1.1.1.211, 1.1.1.35). Catalysed by 3-hydroxyacyl-CoA dehydrogenase: hadh; enoyl-CoA hydratase / 3-hydroxyacyl-CoA dehydrogenase / 3,2-trans-enoyl-CoA isomerase: ehhadh; enoyl-CoA hydratase / long-chain 3-hydroxyacyl-CoA dehydrogenase: hadhab.
20) 3-Oxooctanoyl-CoA <=> Hexanoyl-CoA + Acetyl-CoA. Hexanoyl-CoA + Acetyl-CoA <=> CoA + 3-Oxooctanoyl-CoA (R04747, EC 2.3.1.16). Catalysed by acetyl-CoA acyltransferase 2: acaa2; acetyl-CoA acyltransferase: hadhb; acetyl-CoA acyltransferase 1: acaa1.
21) Hexanoyl-CoA => trans-Hex-2-enoyl-CoA. Hexanoyl-CoA + FAD <=> trans-Hex-2-enoyl-CoA + FADH2 (R04751, EC 1.3.3.6, 1.3.8.1, 1.3.8.5, 1.3.8.7, 1.3.8.8). Catalysed by acyl-CoA oxidase: acox3, acox1; butyryl-CoA dehydrogenase: acads (139218441); acyl-CoA dehydrogenase: acadm; long-chain-acyl-CoA dehydrogenase: acadl; short-chain 2-methylacyl-CoA dehydrogenase: acadsb (139219696).
22) trans-Hex-2-enoyl-CoA <=> (S)-Hydroxyhexanoyl-CoA. (S)-Hydroxyhexanoyl-CoA <=> trans-Hex-2-enoyl-CoA + H2O (R04749, EC 4.2.1.17). Catalysed by enoyl-CoA hydratase: echs1; enoyl-CoA hydratase / 3-hydroxyacyl-CoA dehydrogenase / 3,2-trans-enoyl-CoA isomerase: ehhadh; enoyl-CoA hydratase / long-chain 3-hydroxyacyl-CoA dehydrogenase: hadhab.
23) (S)-Hydroxyhexanoyl-CoA <=> 3-Oxohexanoyl-CoA. (S)-Hydroxyhexanoyl-CoA + NAD+ <=> 3-Oxohexanoyl-CoA + NADH + H+ (R04748, EC 1.1.1.211, 1.1.1.35). Catalysed by 3-hydroxyacyl-CoA dehydrogenase: hadh; enoyl-CoA hydratase / 3-hydroxyacyl-CoA dehydrogenase / 3,2-trans-enoyl-CoA isomerase: ehhadh; enoyl-CoA hydratase / long-chain 3-hydroxyacyl-CoA dehydrogenase: hadhab.
24) 3-Oxohexanoyl-CoA <=> Butanoyl-CoA + Acetyl-CoA. Acetyl-CoA + Butanoyl-CoA <=> CoA + 3-Oxohexanoyl-CoA (R01177, EC 2.3.1.16, 2.3.1.9). Catalysed by acetyl-CoA C-acetyltransferase: acat1 (139213490), acat2 (139217579); acetyl-CoA acyltransferase 2: acaa2; acetyl-CoA acyltransferase: hadhb; acetyl-CoA acyltransferase 1: acaa1.
25) Butanoyl-CoA <=> Crotonoyl-CoA. Butanoyl-CoA + FAD <=> FADH2 + Crotonoyl-CoA (R01175, EC 1.3.3.6, 1.3.8.1, 1.3.8.7). Catalysed by acyl-CoA oxidase: acox3, acox1; butyryl-CoA dehydrogenase: acads; acyl-CoA dehydrogenase: acadm; short-chain 2-methylacyl-CoA dehydrogenase: acadsb.
26) Crotonoyl-CoA <=> (S)-3-Hydroxybutanoyl-CoA. (S)-3-Hydroxybutanoyl-CoA <=> Crotonoyl-CoA + H2O (R03026, EC 4.2.1.17). Catalysed by enoyl-CoA hydratase: echs1; enoyl-CoA hydratase / 3-hydroxyacyl-CoA dehydrogenase / 3,2-trans-enoyl-CoA isomerase: ehhadh; enoyl-CoA hydratase / long-chain 3-hydroxyacyl-CoA dehydrogenase: hadhab.
27) (S)-3-Hydroxybutanoyl-CoA <=> Acetoacetyl-CoA. (S)-3-Hydroxybutanoyl-CoA + NAD+ <=> Acetoacetyl-CoA + NADH + H+ (R01975, EC 1.1.1.35). Catalysed by 3-hydroxyacyl-CoA dehydrogenase: hadh; enoyl-CoA hydratase / 3-hydroxyacyl-CoA dehydrogenase / 3,2-trans-enoyl-CoA isomerase: ehhadh.
28) Acetoacetyl-CoA <=> Acetyl-CoA. 2 Acetyl-CoA <=> CoA + Acetoacetyl-CoA (R00238, EC 2.3.1.16, 2.3.1.9). Catalysed by acetyl-CoA C-acetyltransferase: acat1, acat2; acetyl-CoA acyltransferase 2: acaa2; acetyl-CoA acyltransferase: hadhb; acetyl-CoA acyltransferase 1: acaa1.

[Fatty acid elongation in mitochondria (module M00085, complete in this genome)]
1) Acyl-CoA + Acetyl-CoA => 3-Oxoacyl-CoA. Acyl-CoA + Acetyl-CoA <=> CoA + 3-Oxoacyl-CoA (R00391, EC 2.3.1.16). Catalysed by acetyl-CoA acyltransferase 2: acaa2; acetyl-CoA acyltransferase: hadhb.
2) 3-Oxoacyl-CoA => (3S)-3-Hydroxyacyl-CoA. (3S)-3-Hydroxyacyl-CoA + NAD+ <=> 3-Oxoacyl-CoA + NADH + H+ (R01778, EC 1.1.1.211, 1.1.1.35). Catalysed by 3-hydroxyacyl-CoA dehydrogenase: hadh; enoyl-CoA hydratase / long-chain 3-hydroxyacyl-CoA dehydrogenase: hadhab.
3) (3S)-3-Hydroxyacyl-CoA => trans-2,3-Dehydroacyl-CoA. (3S)-3-Hydroxyacyl-CoA <=> trans-2,3-Dehydroacyl-CoA + H2O (R02685, EC 4.2.1.17). Catalysed by enoyl-CoA hydratase: echs1; enoyl-CoA hydratase / long-chain 3-hydroxyacyl-CoA dehydrogenase: hadhab.
4) trans-2,3-Dehydroacyl-CoA => Acyl-CoA. Acyl-CoA + NADP+ <=> trans-2,3-Dehydroacyl-CoA + NADPH + H+ (R07162, EC 1.3.1.38). Catalysed by mitochondrial enoyl-[acyl-carrier protein] reductase / trans-2-enoyl-CoA reductase: mecr.
5) From the substrate of step 1: Butanoyl-CoA + Acetyl-CoA <=> 3-Oxohexanoyl-CoA. Reaction R01177 (acat1, acat2, acaa2, hadhb, acaa1), as in step 24 of module M00087.
6) 3-Oxohexanoyl-CoA <=> (S)-Hydroxyhexanoyl-CoA. Reaction R04748 (hadh, ehhadh, hadhab), as in step 23 of module M00087.
7) (S)-Hydroxyhexanoyl-CoA <=> trans-Hex-2-enoyl-CoA. Reaction R04749 (echs1, ehhadh, hadhab), as in step 22 of module M00087.
8) trans-Hex-2-enoyl-CoA => Hexanoyl-CoA. trans-Hex-2-enoyl-CoA + NADPH + H+ <=> Hexanoyl-CoA + NADP+ (R06985, EC 1.3.1.38). Catalysed by mitochondrial enoyl-[acyl-carrier protein] reductase / trans-2-enoyl-CoA reductase: mecr.
9) Hexanoyl-CoA + Acetyl-CoA <=> 3-Oxooctanoyl-CoA. Reaction R04747 (acaa2, hadhb, acaa1), as in step 20 of module M00087.
10) 3-Oxooctanoyl-CoA <=> (S)-3-Hydroxyoctanoyl-CoA. Reaction R04745 (hadh, ehhadh, hadhab), as in step 19 of module M00087.
11) (S)-3-Hydroxyoctanoyl-CoA <=> trans-Oct-2-enoyl-CoA. Reaction R04746 (echs1, ehhadh, hadhab), as in step 18 of module M00087.
12) trans-Oct-2-enoyl-CoA => Octanoyl-CoA. Octanoyl-CoA + NADP+ <=> trans-Oct-2-enoyl-CoA + NADPH + H+ (R03776, EC 1.3.1.38). Catalysed by mitochondrial enoyl-[acyl-carrier protein] reductase / trans-2-enoyl-CoA reductase: mecr.
13) Octanoyl-CoA + Acetyl-CoA <=> 3-Oxodecanoyl-CoA. Reaction R03778 (acaa2, hadhb, acaa1), as in step 16 of module M00087.
14) 3-Oxodecanoyl-CoA <=> (S)-Hydroxydecanoyl-CoA. Reaction R04743 (hadh, ehhadh, hadhab), as in step 15 of module M00087.
15) (S)-Hydroxydecanoyl-CoA <=> trans-Dec-2-enoyl-CoA. Reaction R04744 (echs1, ehhadh, hadhab), as in step 14 of module M00087.
16) trans-Dec-2-enoyl-CoA => Decanoyl-CoA. Decanoyl-CoA + NADP+ <=> trans-Dec-2-enoyl-CoA + NADPH + H+ (R04753, EC 1.3.1.38). Catalysed by mitochondrial enoyl-[acyl-carrier protein] reductase / trans-2-enoyl-CoA reductase: mecr.
17) Decanoyl-CoA + Acetyl-CoA <=> 3-Oxododecanoyl-CoA. Reaction R04742 (acaa2, hadhb, acaa1), as in step 12 of module M00087.
18) 3-Oxododecanoyl-CoA <=> (S)-3-Hydroxydodecanoyl-CoA. Reaction R04741 (hadh, ehhadh, hadhab), as in step 11 of module M00087.
19) (S)-3-Hydroxydodecanoyl-CoA <=> 2-trans-Dodecenoyl-CoA. Reaction R04170 (echs1, ehhadh, hadhab), as in step 10 of module M00087.
20) 2-trans-Dodecenoyl-CoA => Lauroyl-CoA. Lauroyl-CoA + NADP+ <=> 2-trans-Dodecenoyl-CoA + NADPH + H+ (R03856, EC 1.3.1.38). Catalysed by mitochondrial enoyl-[acyl-carrier protein] reductase / trans-2-enoyl-CoA reductase: mecr.
21) Lauroyl-CoA + Acetyl-CoA <=> 3-Oxotetradecanoyl-CoA. Reaction R03858 (acaa2, hadhb, acaa1), as in step 8 of module M00087.
22) 3-Oxotetradecanoyl-CoA <=> (S)-3-Hydroxytetradecanoyl-CoA. Reaction R04739 (hadh, ehhadh, hadhab), as in step 7 of module M00087.
23) (S)-3-Hydroxytetradecanoyl-CoA <=> trans-Tetradec-2-enoyl-CoA. Reaction R04740 (echs1, ehhadh, hadhab), as in step 6 of module M00087.
24) trans-Tetradec-2-enoyl-CoA => Tetradecanoyl-CoA. Tetradecanoyl-CoA + NADP+ <=> trans-Tetradec-2-enoyl-CoA + NADPH + H+ (R03989, EC 1.3.1.38). Catalysed by mitochondrial enoyl-[acyl-carrier protein] reductase / trans-2-enoyl-CoA reductase: mecr.
25) Tetradecanoyl-CoA + Acetyl-CoA <=> 3-Oxopalmitoyl-CoA. Reaction R03991 (acaa2, hadhb, acaa1), as in step 4 of module M00087.
26) 3-Oxopalmitoyl-CoA <=> (S)-3-Hydroxyhexadecanoyl-CoA. Reaction R04737 (hadh, ehhadh, hadhab), as in step 3 of module M00087.
27) (S)-3-Hydroxyhexadecanoyl-CoA <=> trans-Hexadec-2-enoyl-CoA. Reaction R04738 (echs1, ehhadh, hadhab), as in step 2 of module M00087.
28) trans-Hexadec-2-enoyl-CoA => Palmitoyl-CoA. Palmitoyl-CoA + NADP+ <=> trans-Hexadec-2-enoyl-CoA + NADPH + H+ (R01278, EC 1.3.1.38). Catalysed by mitochondrial enoyl-[acyl-carrier protein] reductase / trans-2-enoyl-CoA reductase: mecr.

[beta-Oxidation, peroxisome, VLCFA (module M00861, complete in this genome)]
1) (6Z,9Z,12Z,15Z,18Z,21Z)-Tetracosahexaenoyl-CoA => (2E,6Z,9Z,12Z,15Z,18Z,21Z)-Tetracosaheptaenoyl-CoA. (6Z,9Z,12Z,15Z,18Z,21Z)-Tetracosahexaenoyl-CoA + Oxygen <=> (2E,6Z,9Z,12Z,15Z,18Z,21Z)-Tetracosaheptaenoyl-CoA + Hydrogen peroxide (R07934, EC 1.3.3.6). Catalysed by acyl-CoA oxidase: acox3, acox1.
2) (2E,6Z,9Z,12Z,15Z,18Z,21Z)-Tetracosaheptaenoyl-CoA => (3R,6Z,9Z,12Z,15Z,18Z,21Z)-3-Hydroxytetracosahexaenoyl-CoA. (3R,6Z,9Z,12Z,15Z,18Z,21Z)-3-Hydroxytetracosahexaenoyl-CoA <=> (2E,6Z,9Z,12Z,15Z,18Z,21Z)-Tetracosaheptaenoyl-CoA + H2O (R07935, EC 4.2.1.119). Catalysed by (3R)-3-hydroxyacyl-CoA dehydrogenase / 3a,7a,12a-trihydroxy-5b-cholest-24-enoyl-CoA hydratase / enoyl-CoA hydratase 2: hsd17b4 (139203863).
3) (3R,6Z,9Z,12Z,15Z,18Z,21Z)-3-Hydroxytetracosahexaenoyl-CoA => (6Z,9Z,12Z,15Z,18Z,21Z)-3-Oxotetracosahexaenoyl-CoA. (3R,6Z,9Z,12Z,15Z,18Z,21Z)-3-Hydroxytetracosahexaenoyl-CoA + NAD+ <=> (6Z,9Z,12Z,15Z,18Z,21Z)-3-Oxotetracosahexaenoyl-CoA + NADH + H+ (R07936, EC 1.1.1.-). Catalysed by (3R)-3-hydroxyacyl-CoA dehydrogenase / 3a,7a,12a-trihydroxy-5b-cholest-24-enoyl-CoA hydratase / enoyl-CoA hydratase 2: hsd17b4.
4) (6Z,9Z,12Z,15Z,18Z,21Z)-3-Oxotetracosahexaenoyl-CoA => (4Z,7Z,10Z,13Z,16Z,19Z)-Docosahexaenoyl-CoA. (4Z,7Z,10Z,13Z,16Z,19Z)-Docosahexaenoyl-CoA + Acetyl-CoA <=> CoA + (6Z,9Z,12Z,15Z,18Z,21Z)-3-Oxotetracosahexaenoyl-CoA (R07937, EC 2.3.1.16, 2.3.1.176). Catalysed by acetyl-CoA acyltransferase 1: acaa1; sterol carrier protein 2: scp2a (139214239).
5) New starting compound: (6Z,9Z,12Z,15Z,18Z)-Tetracosapentaenoyl-CoA => (2E,6Z,9Z,12Z,15Z,18Z)-Tetracosahexaenoyl-CoA. (6Z,9Z,12Z,15Z,18Z)-Tetracosapentaenoyl-CoA + Oxygen <=> (2E,6Z,9Z,12Z,15Z,18Z)-Tetracosahexaenoyl-CoA + Hydrogen peroxide (R07950, EC 1.3.3.6). Catalysed by acyl-CoA oxidase: acox3, acox1.
6) (2E,6Z,9Z,12Z,15Z,18Z)-Tetracosahexaenoyl-CoA => (3R,6Z,9Z,12Z,15Z,18Z)-3-Hydroxytetracosapentaenoyl-CoA. (3R,6Z,9Z,12Z,15Z,18Z)-3-Hydroxytetracosapentaenoyl-CoA <=> (2E,6Z,9Z,12Z,15Z,18Z)-Tetracosahexaenoyl-CoA + H2O (R07951, EC 4.2.1.119). Catalysed by (3R)-3-hydroxyacyl-CoA dehydrogenase / 3a,7a,12a-trihydroxy-5b-cholest-24-enoyl-CoA hydratase / enoyl-CoA hydratase 2: hsd17b4.
7) (3R,6Z,9Z,12Z,15Z,18Z)-3-Hydroxytetracosapentaenoyl-CoA => (6Z,9Z,12Z,15Z,18Z)-3-Oxotetracosapentaenoyl-CoA. (3R,6Z,9Z,12Z,15Z,18Z)-3-Hydroxytetracosapentaenoyl-CoA + NAD+ <=> (6Z,9Z,12Z,15Z,18Z)-3-Oxotetracosapentaenoyl-CoA + NADH + H+ (R07952, EC 1.1.1.-). Catalysed by (3R)-3-hydroxyacyl-CoA dehydrogenase / 3a,7a,12a-trihydroxy-5b-cholest-24-enoyl-CoA hydratase / enoyl-CoA hydratase 2: hsd17b4.
8) (6Z,9Z,12Z,15Z,18Z)-3-Oxotetracosapentaenoyl-CoA => (4Z,7Z,10Z,13Z,16Z)-Docosapentaenoyl-CoA. (4Z,7Z,10Z,13Z,16Z)-Docosapentaenoyl-CoA + Acetyl-CoA <=> CoA + (6Z,9Z,12Z,15Z,18Z)-3-Oxotetracosapentaenoyl-CoA (R07953, EC 2.3.1.16, 2.3.1.176). Catalysed by acetyl-CoA acyltransferase 1: acaa1; sterol carrier protein 2: scp2a.

[Fatty acid biosynthesis, initiation (module M00082, complete in this genome)]
1) Acetyl-CoA => Malonyl-CoA. ATP + Acetyl-CoA + HCO3- <=> ADP + Orthophosphate + Malonyl-CoA (R00742, EC 6.4.1.2). Catalysed by acetyl-CoA carboxylase / biotin carboxylase 1: acaca (139213282).
2) Malonyl-CoA => Malonyl-[acyl-carrier protein]. Malonyl-CoA + Acyl-carrier protein <=> CoA + Malonyl-[acyl-carrier protein] (R01626, EC 2.3.1.85). Catalysed by fatty acid synthase, animal type: fasn.
3) From the substrate of step 1: Acetyl-CoA => Acetyl-[acyl-carrier protein]. Acetyl-CoA + Acyl-carrier protein <=> CoA + Acetyl-[acyl-carrier protein] (R01624, EC 2.3.1.85). Catalysed by fatty acid synthase, animal type: fasn.
4) Acetyl-[acyl-carrier protein] + Malonyl-[acyl-carrier protein] => Acetoacetyl-[acp]. Reaction R04355 (fasn, oxsm), as in step 1 of module M00083.

[Further reactions]
* Hexadecanoic acid => Palmitoyl-CoA. ATP + Hexadecanoic acid + CoA <=> AMP + Palmitoyl-CoA + Diphosphate (R01280, EC 6.2.1.3). Catalysed by long-chain-fatty-acid---CoA ligase: acsl3a (139200213), acsl2 (139204524), acsl4a (139206997), 139207731, acsl6 (139212672), acsl3b (139214355), acsl5 (139219517), acsl1a (139222499); long-chain-fatty-acid---CoA ligase: acsbg1 (139201235), acsbg2 (139202788), 139203746.
* Hexadecanoyl-[acp] => Hexadecanoic acid. Hexadecanoyl-[acp] + H2O <=> Acyl-carrier protein + Hexadecanoic acid (R01706, EC 2.3.1.85). Catalysed by fatty acid synthase, animal type: fasn.
* Hexadecanoyl-[acp] => 3-Oxostearoyl-[acp]. Hexadecanoyl-[acp] + Malonyl-[acyl-carrier protein] <=> 3-Oxostearoyl-[acp] + Acyl-carrier protein + CO2 (R07762, EC 2.3.1.179). Catalysed by 3-oxoacyl-[acyl-carrier-protein] synthase II: oxsm.
* Palmitoyl-CoA => Hexadecanoic acid. Palmitoyl-CoA + H2O <=> CoA + Hexadecanoic acid (R01274, EC 3.1.2.22). Catalysed by palmitoyl-protein thioesterase: 139204876, ppt2b (139215606), ppt1 (139216056).
* 3-Oxostearoyl-CoA => 3-Hydroxyoctadecanoyl-CoA. 3-Oxostearoyl-CoA + NADPH + H+ <=> 3-Hydroxyoctadecanoyl-CoA + NADP+ (R07759, EC 1.1.1.330). Catalysed by 17beta-estradiol 17-dehydrogenase / very-long-chain 3-oxoacyl-CoA reductase: hsd17b12a (139201658), hsd17b12b (139204216), hsd20b2 (139213357).
* 3-Hydroxyoctadecanoyl-CoA => (2E)-Octadecenoyl-CoA. 3-Hydroxyoctadecanoyl-CoA <=> (2E)-Octadecenoyl-CoA + H2O (R07760, EC 4.2.1.134). Catalysed by very-long-chain (3R)-3-hydroxyacyl-CoA dehydratase: hacd3 (139200957), 139200994, hacd2 (139208385), hacd1 (139221300), hacd4 (139222882).
* (2E)-Octadecenoyl-CoA => Stearoyl-CoA. (2E)-Octadecenoyl-CoA + NADPH + H+ <=> Stearoyl-CoA + NADP+ (R07761, EC 1.3.1.93). Catalysed by very-long-chain enoyl-CoA reductase: tecrb (139198933), tecra (139216618), tecrl2a (139221119).
* Links Stearoyl-CoA and Oleoyl-CoA. Stearoyl-CoA + 2 Ferrocytochrome b5 + Oxygen + 2 H+ <=> Oleoyl-CoA + 2 Ferricytochrome b5 + 2 H2O (R02222, EC 1.14.19.1). Catalysed by stearoyl-CoA desaturase (Delta-9 desaturase): scdb (139210482), scd (139219907).
* Linoleoyl-CoA => gamma-Linolenoyl-CoA. Linoleoyl-CoA + 2 Ferrocytochrome b5 + Oxygen + 2 H+ <=> gamma-Linolenoyl-CoA + 2 Ferricytochrome b5 + 2 H2O (R03814, EC 1.14.19.3). Catalysed by acyl-CoA 6-desaturase (Delta-6 desaturase): fads2 (139201932).
* (9Z,12Z,15Z)-Octadecatrienoyl-CoA => (6Z,9Z,12Z,15Z)-Octadecatetraenoyl-CoA. (9Z,12Z,15Z)-Octadecatrienoyl-CoA + 2 Ferrocytochrome b5 + Oxygen + 2 H+ <=> (6Z,9Z,12Z,15Z)-Octadecatetraenoyl-CoA + 2 Ferricytochrome b5 + 2 H2O (R07933, EC 1.14.19.3). Catalysed by acyl-CoA 6-desaturase (Delta-6 desaturase): fads2.
* Oleoyl-CoA => (6Z,9Z)-Octadecadienoyl-CoA. Oleoyl-CoA + 2 Ferrocytochrome b5 + Oxygen + 2 H+ <=> (6Z,9Z)-Octadecadienoyl-CoA + 2 Ferricytochrome b5 + 2 H2O (R12167, EC 1.14.19.3). Catalysed by acyl-CoA 6-desaturase (Delta-6 desaturase): fads2.
* L-Palmitoylcarnitine => Palmitoyl-CoA. Palmitoyl-CoA + L-Carnitine <=> CoA + L-Palmitoylcarnitine (R01923, EC 2.3.1.21). Catalysed by carnitine O-palmitoyltransferase 1, liver isoform: cpt1b (139200918), cpt1ab (139201900), cpt1a2b (139217358), 139219370; carnitine O-palmitoyltransferase 2: cpt2 (139203218).
* (9Z,12Z,15Z,18Z,21Z)-Tetracosapentaenoyl-CoA => (6Z,9Z,12Z,15Z,18Z,21Z)-Tetracosahexaenoyl-CoA. (9Z,12Z,15Z,18Z,21Z)-Tetracosapentaenoyl-CoA + 2 Ferrocytochrome b5 + Oxygen + 2 H+ <=> (6Z,9Z,12Z,15Z,18Z,21Z)-Tetracosahexaenoyl-CoA + 2 Ferricytochrome b5 + 2 H2O (R11110, EC 1.14.19.3). Catalysed by acyl-CoA 6-desaturase (Delta-6 desaturase): fads2.
* (9Z,12Z,15Z,18Z)-Tetracosatetraenoyl-CoA => (6Z,9Z,12Z,15Z,18Z)-Tetracosapentaenoyl-CoA. (9Z,12Z,15Z,18Z)-Tetracosatetraenoyl-CoA + 2 Ferrocytochrome b5 + Oxygen + 2 H+ <=> (6Z,9Z,12Z,15Z,18Z)-Tetracosapentaenoyl-CoA + 2 Ferricytochrome b5 + 2 H2O (R11111, EC 1.14.19.3). Catalysed by acyl-CoA 6-desaturase (Delta-6 desaturase): fads2.
* Icosenoyl-CoA => (8Z,11Z)-Icosadienoyl-CoA. Icosenoyl-CoA + 2 Ferrocytochrome b5 + Oxygen + 2 H+ <=> (8Z,11Z)-Icosadienoyl-CoA + 2 Ferricytochrome b5 + 2 H2O (R12168, EC 1.14.19.3). Catalysed by acyl-CoA 6-desaturase (Delta-6 desaturase): fads2.
* (11Z,14Z,17Z)-Icosatrienoyl-CoA => (8Z,11Z,14Z,17Z)-Icosatetraenoyl-CoA. (11Z,14Z,17Z)-Icosatrienoyl-CoA + 2 Ferrocytochrome b5 + Oxygen + 2 H+ <=> (8Z,11Z,14Z,17Z)-Icosatetraenoyl-CoA + 2 Ferricytochrome b5 + 2 H2O (R12170, EC 1.14.19.3). Catalysed by acyl-CoA 6-desaturase (Delta-6 desaturase): fads2.
* (11Z,14Z)-Icosadienoyl-CoA => 8,11,14-Eicosatrienoyl-CoA. (11Z,14Z)-Icosadienoyl-CoA + 2 Ferrocytochrome b5 + Oxygen + 2 H+ <=> 8,11,14-Eicosatrienoyl-CoA + 2 Ferricytochrome b5 + 2 H2O (R12171, EC 1.14.19.3). Catalysed by acyl-CoA 6-desaturase (Delta-6 desaturase): fads2.
* Malonate => Malonyl-CoA. ATP + Malonate + CoA <=> AMP + Diphosphate + Malonyl-CoA (R12300, EC 6.2.1.76, 6.2.1.-). Catalysed by malonyl-CoA/methylmalonyl-CoA synthetase: acsf3 (139201230).

[Other genes on the map]
* elovl5 (139210574): elongation of very long chain fatty acids protein 5 [K10244; EC 2.3.1.199]
* elovl8b (139202389): elongation of very long chain fatty acids protein 4 [K10249; EC 2.3.1.199]
* elovl4a (139205693): elongation of very long chain fatty acids protein 4 [K10249; EC 2.3.1.199]
* elovl8a (139214166): elongation of very long chain fatty acids protein 4 [K10249; EC 2.3.1.199]
* 139217496: elongation of very long chain fatty acids protein 4 [K10249; EC 2.3.1.199]
* elovl7a (139203965): elongation of very long chain fatty acids protein 7 [K10250; EC 2.3.1.199]
* hsd17b8 (139215954): 17beta-estradiol 17-dehydrogenase / 3alpha(17beta)-hydroxysteroid dehydrogenase (NAD+) / 3-oxoacyl-[acyl-carrier protein] reductase alpha subunit [K13370; EC 1.1.1.62, 1.1.1.239]

[Modules complete in this genome]
* beta-Oxidation, acyl-CoA synthesis (M00086)
* Fatty acid elongation in endoplasmic reticulum (M00415)
* Fatty acid biosynthesis, initiation (M00082)
* Fatty acid biosynthesis, elongation (M00083)
* Fatty acid elongation in mitochondria (M00085)
* beta-Oxidation (M00087)
* beta-Oxidation, peroxisome, VLCFA (M00861)
